KBase model GCF_000024185.1: Glycerophospholipid metabolism
Organism: Methanobrevibacter ruminantium M1
36 reactions and 5 genes.
The model file names no subsystems; reactions are grouped by the subsystem or pathway that their identifiers have in BiGG, VMH, KEGG or MetaCyc, so a group may be only a fragment of its pathway.

reaction | equation | compartment | EC | gene rule | PMID
diacylglycerol kinase (n-C14:1) | ATP + 1,2-Diacyl-sn-glycerol ditetradec-7-enoyl <=> ADP + 1,2-ditetradec-7-enoyl-sn-glycerol 3-phosphate | cytosol | 2.7.1.107 | MRU_RS06445 | -
CDP-diacylglycerol synthetase (n-C14:1) | CTP + 1,2-ditetradec-7-enoyl-sn-glycerol 3-phosphate <=> PPi + H+ + CDP-1,2-ditetradec-7-enoylglycerol | cytosol | 2.7.7.41 | MRU_RS08475 | -
Phosphatidylglycerol synthase (n-C14:1) | Glycerol-3-phosphate + CDP-1,2-ditetradec-7-enoylglycerol <=> CMP + Phosphatidylglycerophosphate ditetradec-7-enoyl | cytosol | 2.7.8.5 | pgsA [MRU_RS02555] | -
Phosphatidylserine syntase (n-C14:1) | L-Serine + CDP-1,2-ditetradec-7-enoylglycerol => CMP + 2 H+ + phosphatidylserine ditetradec-7-enoyl | cytosol | 2.7.8.8 | MRU_RS09180 | -
sn-Glycerol-3-phosphate:NADP+ 2-oxidoreductase | NADP + Glycerol-3-phosphate <=> NADPH + H+ + Glycerone-phosphate | cytosol | 1.1.1.94 | MRU_RS10990 | -
sn-Glycerol-3-phosphate:NAD+ 2-oxidoreductase | NAD + Glycerol-3-phosphate <=> NADH + H+ + Glycerone-phosphate | cytosol | 1.1.1.8, 1.1.1.94 | MRU_RS10990 | -
diacylglycerol kinase (n-C18:1) | ATP + 1,2-Diacyl-sn-glycerol dioctadec-11-enoyl <=> ADP + 1,2-dioctadec-11-enoyl-sn-glycerol 3-phosphate | cytosol | 2.7.1.107 | MRU_RS06445 | -
CDP-diacylglycerol synthetase (n-C18:1) | CTP + 1,2-dioctadec-11-enoyl-sn-glycerol 3-phosphate <=> PPi + H+ + CDP-1,2-dioctadec-11-enoylglycerol | cytosol | 2.7.7.41 | MRU_RS08475 | -
Phosphatidylglycerol synthase (n-C18:1) | Glycerol-3-phosphate + CDP-1,2-dioctadec-11-enoylglycerol <=> CMP + Phosphatidylglycerophosphate dioctadec-11-enoyl | cytosol | 2.7.8.5 | pgsA [MRU_RS02555] | -
Phosphatidylserine syntase (n-C18:1) | L-Serine + CDP-1,2-dioctadec-11-enoylglycerol => CMP + 2 H+ + phosphatidylserine dioctadec-11-enoyl | cytosol | 2.7.8.8 | MRU_RS09180 | -
diacylglycerol kinase (n-C16:0) | ATP + 1,2-Diacyl-sn-glycerol dihexadecanoyl <=> ADP + 1,2-dihexadecanoyl-sn-glycerol 3-phosphate | cytosol | 2.7.1.107 | MRU_RS06445 | -
CDP-diacylglycerol synthetase (n-C16:0) | CTP + 1,2-dihexadecanoyl-sn-glycerol 3-phosphate <=> PPi + H+ + CDP-1,2-dihexadecanoylglycerol | cytosol | 2.7.7.41 | MRU_RS08475 | -
Phosphatidylglycerol synthase (n-C16:0) | Glycerol-3-phosphate + CDP-1,2-dihexadecanoylglycerol <=> CMP + Phosphatidylglycerophosphate dihexadecanoyl | cytosol | 2.7.8.5 | pgsA [MRU_RS02555] | -
Phosphatidylserine syntase (n-C16:0) | L-Serine + CDP-1,2-dihexadecanoylglycerol => CMP + 2 H+ + phosphatidylserine dihexadecanoyl | cytosol | 2.7.8.8 | MRU_RS09180 | -
diacylglycerol kinase (n-C18:0) | ATP + 1,2-Diacyl-sn-glycerol dioctadecanoyl <=> ADP + 1,2-dioctadecanoyl-sn-glycerol 3-phosphate | cytosol | 2.7.1.107 | MRU_RS06445 | -
CDP-diacylglycerol synthetase (n-C18:0) | CTP + 1,2-dioctadecanoyl-sn-glycerol 3-phosphate <=> PPi + H+ + CDP-1,2-dioctadecanoylglycerol | cytosol | 2.7.7.41 | MRU_RS08475 | -
Phosphatidylserine syntase (n-C18:0) | L-Serine + CDP-1,2-dioctadecanoylglycerol => CMP + 2 H+ + phosphatidylserine dioctadecanoyl | cytosol | 2.7.8.8 | MRU_RS09180 | -
Phosphatidylglycerol synthase (n-C18:0) | Glycerol-3-phosphate + CDP-1,2-dioctadecanoylglycerol <=> CMP + Phosphatidylglycerophosphate dioctadecanoyl | cytosol | 2.7.8.5 | pgsA [MRU_RS02555] | -
diacylglycerol kinase (n-C12:0) | ATP + 1,2-Diacyl-sn-glycerol didodecanoyl <=> ADP + 1,2-didodecanoyl-sn-glycerol 3-phosphate | cytosol | 2.7.1.107 | MRU_RS06445 | -
CDP-diacylglycerol synthetase (n-C12:0) | CTP + 1,2-didodecanoyl-sn-glycerol 3-phosphate <=> PPi + H+ + CDP-1,2-didodecanoylglycerol | cytosol | 2.7.7.41 | MRU_RS08475 | -
Phosphatidylserine syntase (n-C12:0) | L-Serine + CDP-1,2-didodecanoylglycerol => CMP + 2 H+ + phosphatidylserine didodecanoyl | cytosol | 2.7.8.8 | MRU_RS09180 | -
Phosphatidylglycerol synthase (n-C12:0) | Glycerol-3-phosphate + CDP-1,2-didodecanoylglycerol <=> CMP + Phosphatidylglycerophosphate didodecanoyl | cytosol | 2.7.8.5 | pgsA [MRU_RS02555] | -
diacylglycerol kinase (n-C14:0) | ATP + 1,2-Diacyl-sn-glycerol ditetradecanoyl <=> ADP + 1,2-ditetradecanoyl-sn-glycerol 3-phosphate | cytosol | 2.7.1.107 | MRU_RS06445 | -
CDP-diacylglycerol synthetase (n-C14:0) | CTP + 1,2-ditetradecanoyl-sn-glycerol 3-phosphate <=> PPi + H+ + CDP-1,2-ditetradecanoylglycerol | cytosol | 2.7.7.41 | MRU_RS08475 | -
Phosphatidylserine syntase (n-C14:0) | L-Serine + CDP-1,2-ditetradecanoylglycerol => CMP + 2 H+ + phosphatidylserine ditetradecanoyl | cytosol | 2.7.8.8 | MRU_RS09180 | -
Phosphatidylglycerol synthase (n-C14:0) | Glycerol-3-phosphate + CDP-1,2-ditetradecanoylglycerol <=> CMP + Phosphatidylglycerophosphate ditetradecanoyl | cytosol | 2.7.8.5 | pgsA [MRU_RS02555] | -
diacylglycerol kinase (n-C16:1) | ATP + 1,2-Diacyl-sn-glycerol dihexadec-9-enoyl <=> ADP + 1,2-dihexadec-9-enoyl-sn-glycerol 3-phosphate | cytosol | 2.7.1.107 | MRU_RS06445 | -
CDP-diacylglycerol synthetase (n-C16:1) | CTP + 1,2-dihexadec-9-enoyl-sn-glycerol 3-phosphate <=> PPi + H+ + CDP-1,2-dihexadec-9-enoylglycerol | cytosol | 2.7.7.41 | MRU_RS08475 | -
Phosphatidylserine syntase (n-C16:1) | L-Serine + CDP-1,2-dihexadec-9-enoylglycerol => CMP + 2 H+ + phosphatidylserine dihexadec-9-enoyl | cytosol | 2.7.8.8 | MRU_RS09180 | -
Phosphatidylglycerol synthase (n-C16:1) | Glycerol-3-phosphate + CDP-1,2-dihexadec-9-enoylglycerol <=> CMP + Phosphatidylglycerophosphate dihexadec-9-enoyl | cytosol | 2.7.8.5 | pgsA [MRU_RS02555] | -
sn-Glycero-3-phosphoethanolamine glycerophosphohydrolase | H+ + Glycerol-3-phosphate + Aminoethanol => H2O + Glycerophosphoethanolamine | cytosol | 3.1.4.2, 3.1.4.46 | - | -
Lysophospholipase L1 (2-acylglycerophosphoethanolamine, n-C18:1) (periplasm) | H+ + Glycerophosphoethanolamine + octadecenoate => H2O + L-2-Lysophosphatidylethanolamine | cytosol | 3.1.1.5 | - | -
Phospholipase A2 (phosphatidylethanolamine, n-C18:0) (periplasm) | 3 H+ + ocdca + L-2-Lysophosphatidylethanolamine => H2O + phosphatidylethanolamine dioctadecanoyl | cytosol | 3.1.1.4 | - | -
Glycerophosphodiester phosphodiesterase (Glycerophosphoglycerol) | H+ + Glycerol-3-phosphate + Glycerol => H2O + Glycerophosphoglycerol | cytosol | 3.1.4.46 | - | -
Lysophospholipase L1 (2-acylglycerophosphoglycerol, n-C18:0) (periplasm) | H+ + ocdca + Glycerophosphoglycerol => H2O + 1-Acyl-sn-glycero-3-phosphoglycerol octadecanoyl | cytosol | 3.1.1.5 | - | -
Phospholipase A2 (phosphatidylglycerol, n-C18:0) (periplasm) | H+ + ocdca + 1-Acyl-sn-glycero-3-phosphoglycerol octadecanoyl => H2O + Phosphatidylglycerol dioctadecanoyl | cytosol | 3.1.1.4 | - | -

Genes: MRU_RS06445, MRU_RS08475, MRU_RS09180, MRU_RS10990, pgsA